AGORA 1.03 Bartonella quintana Toulouse: Reactions with no subsystem
Organism: Bartonella quintana Toulouse
3 reactions and 23 genes.

1. ATP synthase (four protons for one ATP)
   ADP [cytosol] + 4 H+ [extracellular space] + phosphate [cytosol] -> ATP [cytosol] + H2O [cytosol] + 3 H+ [cytosol]
   Genes: 283165.6.peg.394 and 283165.6.peg.1491 and 283165.6.peg.396 and 283165.6.peg.392 and 283165.6.peg.1488 and 283165.6.peg.1489 and 283165.6.peg.1490 and 283165.6.peg.393 and 283165.6.peg.1487

2. NADH dehydrogenase (ubiquinone-8 & 3.5 protons), EC 1.6.5.3
   4.5 H+ [cytosol] + NADH [cytosol] + Ubiquinone-8 [cytosol] -> 3.5 H+ [extracellular space] + NAD+ [cytosol] + Ubiquinol-8 [cytosol]
   Genes: 283165.6.peg.701 and 283165.6.peg.702 and 283165.6.peg.700 and 283165.6.peg.704 and 283165.6.peg.695 and 283165.6.peg.698 and 283165.6.peg.692 and 283165.6.peg.699 and 283165.6.peg.703 and 283165.6.peg.696 and 283165.6.peg.697 and 283165.6.peg.693 and 283165.6.peg.691 and 283165.6.peg.694

3. biomass345
   0.0030965 10-Formyltetrahydrofolate + 0.0030965 2-Demethylmenaquinone 8 + 0.0030965 5-Methyltetrahydrofolate + 0.0030965 acyl carrier protein + 0.025011 Peptidoglycan polymer (n subunits) + 0.0030965 Adenosylcobalamin + 0.42793 L-alanine + 0.0030965 S-Adenosyl-L-methionine + 0.2467 L-argininium(1+) + 0.20083 L-asparagine + 0.20083 L-aspartate(1-) + 40.1102 ATP + 0.0030965 calcium(2+) + 0.0030965 Chloride + 0.010648 cardiolipin (tetraoctadecanoyl, n-C18:0) + 0.010648 cardiolipin (14-methyl-hexadecanoyl, anteiso-C17) + 0.010648 cardiolipin (15-methyl-hexadecanoyl, iso-C17) + 0.0030965 CoA + 0.0030965 Co2+ + 0.025011 core oligosaccharide lipid A + 0.084104 CTP + 0.0030965 Cu2+ + 0.076146 L-cysteine + 0.016021 dATP + 0.016021 dCTP + 0.016021 dGTP + DNA replication + 0.016021 dTTP + 0.0030965 FAD + 0.0030965 Fe2+ + 0.0030965 Fe3+ + 0.21909 L-glutamine + 0.21909 L-glutamate(1-) + 0.50987 Glycine + 0.0030965 Reduced glutathione + 0.13541 GTP + 35.5403 H2O + 0.079264 L-histidine + 0.2418 L-isoleucine + 0.0030965 potassium + 0.37539 L-leucine + 0.28544 L-lysinium(1+) + 0.1278 L-methionine + 0.0030965 magnesium + 0.0030965 Mn2+ + 0.0030965 Menaquinone 8 + 0.0030965 NAD+ + 0.0030965 NADP+ + 0.010648 phosphatidylethanolamine (dioctadecanoyl, n-C18:0) + 0.010648 Phosphatidylethanolamine (14-methyl-hexadecanoyl, anteiso-C17) + 0.010648 Phosphatidylethanolamine (15-methyl-hexadecanoyl, iso-C17) + 0.010648 Phosphatidylglycerol (dioctadecanoyl, n-C18:0) + 0.010648 Phosphatidylglycerol (14-methyl-hexadecanoyl, anteiso-C17) + 0.010648 Phosphatidylglycerol (15-methyl-hexadecanoyl, iso-C17) + 0.15452 L-phenylalanine + 0.0030965 Protoheme + 0.18435 L-proline + Protein biosynthesis + 0.0030965 Putrescine + 0.0030965 Pyridoxal 5-phosphate + 0.0030965 Ubiquinone-8 + 0.0030965 Riboflavin + RNA transcription + 0.17946 L-serine + 0.0030965 Siroheme + 0.0030965 sulfate + 0.0030965 Spermidine + 0.0030965 5,6,7,8-Tetrahydrofolate + 0.0030965 Thiamine diphosphate + 0.21107 L-threonine + 0.047202 L-tryptophan + 0.12068 L-tyrosine + 0.025011 Undecaprenyl diphosphate + 0.090832 UTP + 0.35223 L-valine + 0.0030965 Zinc -> 0.025011 Peptidoglycan polymer (n-1 subunits) + 40 ADP + 0.0030965 apoprotein + Produced biomass + 0.0030965 Cobinamide + 0.0030965 5,6-Dimethylbenzimidazole + 40 H+ + 39.9969 phosphate + 0.4846 Diphosphate  (cytosol)